One subsystem of Path2Models BMID000000142315, a genome-scale metabolic model of Geobacter sulfurreducens (strain DL-1 / KN400): 66 reactions and 45 genes.
The model assigns no subsystems; reactions are grouped by the KEGG pathway of their KEGG reaction, so a group may be only a fragment of its pathway. Arrows are two-way because the pipeline did not curate directions.

- pyruvate + ATP <=> H(+) + ADP + phosphoenolpyruvate in the intracellular. ATP:pyruvate 2-O-phosphotransferase (EC 2.7.1.40), encoded by KN400_3276 or KN400_1086 or KN400_0783. KEGG R00200.
- H(+) + pyruvate + GTP <=> H(+) + GDP(2-) + phosphoenolpyruvate in the intracellular. GTP:pyruvate 2-O-phosphotransferase (EC 2.7.1.40), encoded by KN400_3276 or KN400_1086. KEGG R00430.
- thioredoxin + GDP(2-) <=> thioredoxin disulfide + H2O + dGDP in the intracellular. 2'-Deoxyguanosine 5'-diphosphate:oxidized-thioredoxin 2'-oxidoreductase (EC 1.17.4.1), encoded by KN400_1897. KEGG R02019.
- dGDP + ADP <=> ATP + dGMP(2-) in the intracellular. ATP:dGMP phosphotransferase (EC 2.7.4.12, 2.7.4.8), encoded by KN400_2184. KEGG R02090.
- H2O + dGMP(2-) <=> 2'-deoxyguanosine + phosphate in the intracellular. 2'-Deoxyguanosine 5'-monophosphate phosphohydrolase (EC 3.1.3.2, 3.1.3.31, 3.1.3.5, 3.1.3.6, 3.6.1.11), encoded by KN400_1547. KEGG R01968.
- H2O + dGTP(3-) <=> H(+) + triphosphate(4-) + 2'-deoxyguanosine in the intracellular. dGTP triphosphohydrolase (EC 3.1.5.1), encoded by KN400_1220. KEGG R01856.
- H(+) + dGMP(2-) + ADP <=> ATP + 2'-deoxyguanosine in the intracellular. ATP:deoxyguanosine 5'-phosphotransferase (EC 2.7.1.113, 2.7.1.74), encoded by KN400_1547. KEGG R01967.
- H2O + dGTP(3-) <=> H(+) + diphosphate(3-) + dGMP(2-) in the intracellular. 2'-Deoxyguanosine 5'-triphosphate diphosphohydrolase (EC 3.5.4.25, 3.6.1.-, 3.6.1.19, 3.6.1.23, 3.6.1.55, 3.6.1.56), encoded by KN400_1817. KEGG R01855.
- H2O + L-glutamine zwitterion + 5-phosphoribosyl diphosphate <=> diphosphate(3-) + 5-phosphonato-D-ribosylaminium(1-) + L-glutamate in the intracellular. 5-phosphoribosylamine:diphosphate phospho-alpha-D-ribosyltransferase (glutamate-amidating) (EC 2.4.2.14), encoded by KN400_1659. KEGG R01072.
- H2O + 5'-xanthylate(2-) + ATP + L-glutamine zwitterion <=> 2 H(+) + diphosphate(3-) + GMP(3-) + AMP + L-glutamate in the intracellular. Xanthosine-5'-phosphate:L-glutamine amido-ligase (AMP-forming) (EC 6.3.4.1, 6.3.5.2), encoded by KN400_2141. KEGG R01231.
- H2O + ATP + L-glutamine zwitterion + N(2)-formyl-N(1)-(5-phospho-D-ribosyl)glycinamide(2-) <=> H(+) + 2-(Formamido)-N1-(5-prime-phosphoribosyl)acetamidine + ADP + L-glutamate + phosphate in the intracellular. 5'-Phosphoribosylformylglycinamide:L-glutamine amido-ligase (ADP-forming) (EC 6.3.5.3), encoded by KN400_1657 or KN400_1658. KEGG R04463.
- H(+) + ATP + 2-(Formamido)-N1-(5-prime-phosphoribosyl)acetamidine <=> H(+) + 5-amino-1-(5-phosphonato-D-ribosyl)imidazol-3-ium + ADP + phosphate in the intracellular. 2-(Formamido)-N1-(5-phosphoribosyl)acetamidine cyclo-ligase (ADP-forming) (EC 6.3.3.1), encoded by KN400_1782. KEGG R04208.
- 2 H(+) + diphosphate(3-) + GMP(3-) + AMP <=> NH4(+) + 5'-xanthylate(2-) + ATP in the intracellular. Xanthosine-5'-phosphate:ammonia ligase (AMP-forming) (EC 6.3.4.1, 6.3.5.2), encoded by KN400_2141. KEGG R01230.
- 2 H(+) + carbamoyl phosphate(2-) + ADP <=> CO(2) + NH4(+) + ATP in the intracellular. ATP:carbamate phosphotransferase (EC 2.7.2.2), encoded by KN400_2432. KEGG R00150.
- H(+) + NADH(2-) + 5'-xanthylate(2-) <=> IMP(2-) + H2O + NAD(+) in the intracellular. IMP:NAD+ oxidoreductase (EC 1.1.1.205), encoded by KN400_2142. KEGG R01130.
- H(+) + IMP(2-) + L-aspartate(1-) + GTP <=> 2 H(+) + GDP(2-) + N(6)-(1,2-dicarboxylatoethyl)-AMP(4-) + phosphate in the intracellular. IMP:L-aspartate ligase (GDP-forming) (EC 6.3.4.4), encoded by KN400_3250. KEGG R01135.
- AMP + fumarate(2-) <=> N(6)-(1,2-dicarboxylatoethyl)-AMP(4-) in the intracellular. N6-(1,2-dicarboxyethyl)AMP AMP-lyase (fumarate-forming) (EC 4.3.2.2), encoded by KN400_1655. KEGG R01083.
- H(+) + GMP(3-) + ATP <=> GDP(2-) + ADP in the intracellular. ATP:GMP phosphotransferase (EC 2.7.4.8), encoded by KN400_2184. KEGG R00332.
- A 3'-phosphopolynucleotide + phosphate <=> GDP(2-) + A 3'-phosphopolynucleotide in the intracellular. polyribonucleotide:phosphate guanylyltransferase (EC 2.7.7.8), encoded by KN400_1615. KEGG R00439.
- A 3'-phosphopolynucleotide + phosphate <=> A 3'-phosphopolynucleotide + ADP in the intracellular. polyribonucleotide:phosphate adenylyltransferase (EC 2.7.7.8), encoded by KN400_1615. KEGG R00437.
- ATP + A 3'-phosphopolynucleotide <=> diphosphate(3-) + A 3'-phosphopolynucleotide in the intracellular. ATP:polynucleotide adenylyltransferase (EC 2.7.7.19, 2.7.7.48, 2.7.7.6), encoded by KN400_2183 or KN400_2772 or KN400_2805 or KN400_2806. KEGG R00435.
- A 3'-phosphopolynucleotide + GTP <=> diphosphate(3-) + A 3'-phosphopolynucleotide in the intracellular. GTP:RNA guanylyltransferase (DNA-directed) (EC 2.7.7.48, 2.7.7.6), encoded by KN400_2183 or KN400_2772 or KN400_2805 or KN400_2806. KEGG R00441.
- diphosphate(3-) + DNA <=> dATP + DNA in the intracellular. Deoxyadenosine 5'-triphosphate:DNA deoxynucleotidyltransferase (DNA-directed) (EC 2.7.7.7), encoded by KN400_0002 or KN400_0070 or KN400_0530 or KN400_1349 or KN400_1430 or KN400_2154 or KN400_2176. KEGG R00375.
- ATP + dADP <=> dATP + ADP in the intracellular. ATP:dADP phosphotransferase (EC 2.7.4.6), encoded by KN400_1086 or KN400_3276. KEGG R01137.
- pyruvate + dATP <=> H(+) + dADP + phosphoenolpyruvate in the intracellular. dATP:pyruvate 2-O-phosphotransferase (EC 2.7.1.40), encoded by KN400_3276 or KN400_1086. KEGG R01138.
- thioredoxin + ADP <=> thioredoxin disulfide + H2O + dADP in the intracellular. 2'-Deoxyadenosine 5'-diphosphate:oxidized-thioredoxin 2'-oxidoreductase (EC 1.17.4.1), encoded by KN400_1897. KEGG R02017.
- dADP + ADP <=> ATP + dAMP in the intracellular. ATP:dAMP phosphotransferase (EC 2.7.4.11, 2.7.4.3), encoded by KN400_2778. KEGG R01547.
- H2O + dAMP <=> 2'-deoxyadenosine + phosphate in the intracellular. 2'-Deoxyadenosine 5'-monophosphate phosphohydrolase (EC 3.1.3.5), encoded by KN400_1547. KEGG R02088.
- H(+) + dAMP + ADP <=> ATP + 2'-deoxyadenosine in the intracellular. ATP:deoxyadenosine 5'-phosphotransferase (EC 2.7.1.74, 2.7.1.76), encoded by KN400_1547. KEGG R02089.
- pyruvate + dGTP(3-) <=> H(+) + dGDP + phosphoenolpyruvate in the intracellular. dGTP:pyruvate 2-O-phosphotransferase (EC 2.7.1.40), encoded by KN400_3276 or KN400_1086. KEGG R01858.
- H(+) + ATP + dGDP <=> dGTP(3-) + ADP in the intracellular. ATP:dGDP phosphotransferase (EC 2.7.4.6), encoded by KN400_1086 or KN400_3276. KEGG R01857.
- diphosphate(3-) + DNA <=> dGTP(3-) + DNA in the intracellular. Deoxyguanosine 5'-triphosphate:DNA deoxynucleotidyltransferase (DNA-directed) (EC 2.7.7.7), encoded by KN400_0002 or KN400_0070 or KN400_0530 or KN400_1349 or KN400_1430 or KN400_2154 or KN400_2176. KEGG R00376.
- adenine + 5-phosphoribosyl diphosphate <=> diphosphate(3-) + AMP in the intracellular. AMP:diphosphate phospho-D-ribosyltransferase (EC 2.4.2.7, 2.4.2.8), encoded by KN400_1550. KEGG R00190.
- hypoxanthine + 5-phosphoribosyl diphosphate <=> diphosphate(3-) + IMP(2-) in the intracellular. IMP:diphosphate phospho-D-ribosyltransferase (EC 2.4.2.8), encoded by KN400_0999. KEGG R01132.
- inosine + phosphate <=> IMP(2-) + H2O in the intracellular. Inosine 5'-monophosphate phosphohydrolase (EC 3.1.3.1, 3.1.3.31, 3.1.3.5), encoded by KN400_1547. KEGG R01126.
- H2O + ITP(3-) <=> H(+) + diphosphate(3-) + IMP(2-) in the intracellular. Inosine 5'-triphosphate pyrophosphohydrolase (EC 3.6.1.-, 3.6.1.19, 3.6.1.8), encoded by KN400_1817. KEGG R00720.
- IMP(2-) + H2O <=> 5-formamido-1-(5-phospho-D-ribosyl)imidazole-4-carboxamide(2-) in the intracellular. IMP 1,2-hydrolase (decyclizing) (EC 2.1.2.3, 3.5.4.10), encoded by KN400_0588. KEGG R01127.
- 10-formyltetrahydrofolate(2-) + 5-amino-1-(5-phospho-D-ribosyl)imidazole-4-carboxamide(2-) <=> 5-formamido-1-(5-phospho-D-ribosyl)imidazole-4-carboxamide(2-) + (6S)-5,6,7,8-tetrahydrofolate in the intracellular. 10-Formyltetrahydrofolate:5'-phosphoribosyl-5-amino-4-imidazolecarboxamide formyltransferase (EC 2.1.2.3), encoded by KN400_0588 or KN400_1783. KEGG R04560.
- ATP + 5-amino-1-(5-phospho-D-ribosyl)imidazole-4-carboxamide(2-) + formate <=> 5-formamido-1-(5-phospho-D-ribosyl)imidazole-4-carboxamide(2-) + ADP + phosphate in the intracellular. 5-formaminoimidazole-4-carboxamide-1-beta-D-ribofuranosyl 5'-monophosphate synthetase (EC 6.3.4.-), encoded by KN400_0588. KEGG R06975.
- H(+) + N(2)-formyl-N(1)-(5-phospho-D-ribosyl)glycinamide(2-) + (6S)-5,6,7,8-tetrahydrofolate <=> 10-formyltetrahydrofolate(2-) + N(1)-(5-phospho-D-ribosyl)glycinamide(1-) in the intracellular. 10-Formyltetrahydrofolate:5'-phosphoribosylglycinamide formyltransferase (EC 2.1.2.2), encoded by KN400_1783 or KN400_0588. KEGG R04325.
- H(+) + N(1)-(5-phospho-D-ribosyl)glycinamide(1-) + ADP + phosphate <=> glycine + ATP + 5-phosphonato-D-ribosylaminium(1-) in the intracellular. 5-Phospho-D-ribosylamine:glycine ligase (ADP-forming) (EC 6.3.4.13), encoded by KN400_0589. KEGG R04144.
- hypoxanthine + D-ribose 5-phosphate <=> IMP(2-) + H2O in the intracellular. 5'-Inosinate phosphoribohydrolase (EC 3.2.2.12), encoded by KN400_0999. KEGG R01128.
- 9H-xanthine + 5-phosphoribosyl diphosphate <=> diphosphate(3-) + 5'-xanthylate(2-) in the intracellular. XMP:pyrophosphate phosphoribosyltransferase (EC 2.4.2.22, 2.4.2.8), encoded by KN400_0999. KEGG R02142.
- guanine + 5-phosphoribosyl diphosphate <=> diphosphate(3-) + GMP(3-) in the intracellular. GMP:diphosphate 5-phospho-alpha-D-ribosyltransferase (EC 2.4.2.22, 2.4.2.7, 2.4.2.8), encoded by KN400_0999 or KN400_1550. KEGG R01229.
- guanosine + phosphate <=> GMP(3-) + H2O in the intracellular. Guanosine 5'-monophosphate phosphohydrolase (EC 3.1.3.1, 3.1.3.2, 3.1.3.25, 3.1.3.31, 3.1.3.5, 3.1.3.6, 3.6.1.11), encoded by KN400_1547. KEGG R01227.
- H2O + GTP <=> H(+) + diphosphate(3-) + GMP(3-) in the intracellular. GTP diphosphohydrolase (diphosphate-forming) (EC 3.5.4.25, 3.6.1.19, 3.6.1.55, 3.6.1.8, 3.6.1.9), encoded by KN400_1817. KEGG R00426.
- H(+) + ATP + sulfate <=> diphosphate(3-) + adenosine 5'-phosphosulfate in the intracellular. ATP:sulfate adenylyltransferase (EC 2.7.7.4), encoded by KN400_1736 or KN400_1737. KEGG R00529.
- H(+) + 3'-phosphoadenosine-5'-phosphosulfate + ADP <=> adenosine 5'-phosphosulfate + ATP in the intracellular. ATP:adenylylsulfate 3'-phosphotransferase (EC 2.7.1.25), encoded by KN400_1737. KEGG R00509.
- H(+) + diphosphate(3-) + 5'-xanthylate(2-) <=> XTP(3-) + H2O in the intracellular. XTP pyrophosphohydrolase (EC 3.6.1.-, 3.6.1.19), encoded by KN400_1817. KEGG R02720.
- dITP + H2O <=> H(+) + diphosphate(3-) + dIMP in the intracellular. 2'-Deoxyinosine-5'-triphosphate pyrophosphohydrolase (EC 3.6.1.-, 3.6.1.19), encoded by KN400_1817. KEGG R03531.
- 5-phosphoribosyl diphosphate + 5-amino-4-imidazolecarboxyamide <=> diphosphate(3-) + 5-amino-1-(5-phospho-D-ribosyl)imidazole-4-carboxamide(2-) in the intracellular. 1-(5'-Phosphoribosyl)-5-amino-4-imidazolecarboxamide:pyrophosphate phosphoribosyltransferase (EC 2.4.2.7), encoded by KN400_1550. KEGG R04378.
- (2S)-2-[5-amino-1-(5-O-phosphonato-beta-D-ribosyl)imidazole-4-carboxamido]succinate <=> 5-amino-1-(5-phospho-D-ribosyl)imidazole-4-carboxamide(2-) + fumarate(2-) in the intracellular. 1-(5'-Phosphoribosyl)-5-amino-4-(N-succinocarboxamide)-imidazole AMP-lyase (EC 4.3.2.2), encoded by KN400_1655. KEGG R04559.
- H2O + 5'-xanthylate(2-) <=> xanthosine + phosphate in the intracellular. Xanthosine 5'-phosphate phosphohydrolase (EC 3.1.3.5), encoded by KN400_1547. KEGG R02719.
- H(+) + GTP + ADP <=> ATP + GDP(2-) in the intracellular. ATP:GDP phosphotransferase (EC 2.7.4.6, 2.7.4.8), encoded by KN400_1086 or KN400_3276. KEGG R00330.
- H(+) + AMP + 5-phosphoribosyl diphosphate <=> ATP + D-ribose 5-phosphate in the intracellular. ATP:D-ribose-5-phosphate diphosphotransferase (EC 2.7.6.1), encoded by KN400_0637. KEGG R01049.
- H2O + ADP-D-ribose <=> 2 H(+) + AMP + D-ribose 5-phosphate in the intracellular. ADP-ribose ribophosphohydrolase (EC 3.6.1.-, 3.6.1.13, 3.6.1.21, 3.6.1.53), encoded by KN400_3299. KEGG R01054.
- H(+) + (2S)-2-[5-amino-1-(5-O-phosphonato-beta-D-ribosyl)imidazole-4-carboxamido]succinate + ADP + phosphate <=> ATP + L-aspartate(1-) + 5-amino-1-(5-phosphonato-D-ribosyl)imidazole-4-carboxylate in the intracellular. 1-(5-Phosphoribosyl)-5-amino-4-carboxyimidazole:L-aspartate ligase (ADP-forming) (EC 6.3.2.6), encoded by KN400_2113. KEGG R04591.
- 5-amino-1-(5-phosphonato-D-ribosyl)imidazole-4-carboxylate <=> 5-carboxylatoamino-1-(5-O-phosphonato-D-ribosyl)imidazole(3-) in the intracellular. 5-carboxyamino-1-(5-phospho-D-ribosyl)imidazole carboxymutase (EC 5.4.99.18), encoded by KN400_0590 or KN400_2252. KEGG R07405.
- ATP + ADP <=> ATP + ADP in the intracellular. ATP:ADP phosphatransferase (EC 2.4.2.12, 2.7.4.6, 3.6.4.10), encoded by KN400_1086 or KN400_3276. KEGG R00124.
- AMP + ATP <=> 2 ADP in the intracellular. ATP:AMP phosphotransferase (EC 2.7.4.3), encoded by KN400_2778. KEGG R00127.
- H(+) + ATP + IDP <=> ITP(3-) + ADP in the intracellular. ATP:IDP phosphotransferase (EC 2.7.4.6), encoded by KN400_1086. KEGG R00722.
- 2 H(+) + guanosine 3',5'-bis(diphosphate) + phosphate <=> H(+) + guanosine 3'-diphosphate 5'-triphosphate + H2O in the intracellular. guanosine 3'-diphosphate 5'-triphosphate 5'-phosphohydrolase (EC 3.6.1.11, 3.6.1.40), encoded by KN400_1766 or KN400_2506. KEGG R03409.
- H(+) + AMP + guanosine 3'-diphosphate 5'-triphosphate <=> ATP + GTP in the intracellular. ATP:GTP 3'-diphosphotransferase (EC 2.7.6.5), encoded by KN400_2182. KEGG R00429.
- dIDP + ATP <=> dITP + ADP in the intracellular. ATP:dIDP phosphotransferase (EC 2.7.4.6), encoded by KN400_1086. KEGG R03530.
- H(+) + AMP + ADP <=> adenosine + ATP in the intracellular. ATP:adenosine 5'-phosphotransferase (EC 2.7.1.20, 2.7.1.74), encoded by KN400_1547. KEGG R00185.
- adenosine + phosphate <=> AMP + H2O in the intracellular. Adenosine 5'-monophosphate phosphohydrolase (EC 3.1.3.1, 3.1.3.2, 3.1.3.31, 3.1.3.5, 3.1.3.6, 3.6.1.11, 3.6.1.5, 3.6.1.9), encoded by KN400_1547. KEGG R00183.

Subsystem: Purine metabolism